Pathway: Exopolysaccharide biosynthesis - Candidate division Kazan bacterium GW2011_GWA1_50_15
KEGG pathway bgw00543
Organism: Candidate division Kazan bacterium GW2011_GWA1_50_15 (Prokaryotes > Bacteria > Bacteria incertae sedis > Bacteria candidate phyla)
The steps and any description are KEGG's general ones. This genome's genes are matched to them by orthology.
Class: Metabolism > Glycan biosynthesis and metabolism

Genes
- VE98_C0001G0498: Rfe, UDP-N-acetylmuramyl pentapeptide phosphotransferase/UDP-N-acetylglucosamine-1-phosphate transferase, UDP-N-acetylglucosamine:undecaprenyl-P N-acetylglucosaminyl 1-P transferase [K02851; EC 2.7.8.33, 2.7.8.35]
